Lactobacillus gasseri ATCC 33323 (idlip/cg-pipeline): Urea cycle
Organism: Lactobacillus gasseri ATCC 33323 = JCM 1131
4 reactions and 1 gene.

1. Arginase, EC 3.5.3.1
   L-argininium(1+) + H2O → Ornithine + Urea  (cytoplasm)

2. Ornithine Decarboxylase, EC 4.1.1.17
   H+ + Ornithine → CO2 + Putrescine  (cytoplasm)
   Genes: 324831.17.peg.1821

3. Spermidine Synthase, EC 2.5.1.16
   S-Adenosylmethioninamine + Putrescine → 5-Methylthioadenosine + H+ + Spermidine  (cytoplasm)

4. L-Glutamate 5-Semialdehyde Dehydratase (Spontaneous)
   L-Glutamate 5-semialdehyde → 1-Pyrroline-5-carboxylate + H2O + H+  (cytoplasm)